Pantothenate and CoA biosynthesis in Escherichia coli (metagenomic species pangenome msp_0005)
Subsystem of Gut microbiome atlas model msp_0005, a genome-scale metabolic model of Escherichia coli (metagenomic species pangenome msp_0005). It holds 14 reactions.
The model file names no subsystems; reactions are grouped by the subsystem or pathway that their identifiers have in BiGG, VMH, KEGG or MetaCyc, so a group may be only a fragment of its pathway.

reaction | equation | compartment | EC | gene rule | PMID
2-Acetolactate pyruvate-lyase (carboxylating) | 2 Pyruvate + H+ → CO2 + ALCTT | cytosol | 2.2.1.6, 4.1.3.18 | - | -
2,3-Dihydroxy-3-methylbutanoate:NADP+ oxidoreductase (isomerizing) | NADPH + H+ + ALCTT → NADP + 2,3-Dihydroxy-isovalerate | cytosol | 1.1.1.86 | - | -
2,3-Dihydroxy-3-methylbutanoate hydro-lyase | 2,3-Dihydroxy-isovalerate → H2O + 3-Methyl-2-oxobutanoate | cytosol | 4.2.1.9 | - | -
5,10-Methylenetetrahydrofolate:3-methyl-2-oxobutanoate | H2O + 3-Methyl-2-oxobutanoate + 5-10-Methylenetetrahydrofolate ⇌ Tetrahydrofolate + 2-Dehydropantoate | cytosol | 2.1.2.11 | - | -
(R)-Pantoate:NADP+ 2-oxidoreductase | NADPH + H+ + 2-Dehydropantoate → NADP + Pantoate | cytosol | 1.1.1.169 | - | -
ATP:pantothenate 4'-phosphotransferase | ATP + Pantetheine → ADP + Phosphopantetheine | cytosol | 2.7.1.33, 2.7.1.34 | - | -
ATP:pantetheine-4'-phosphate adenylyltransferase | ATP + Phosphopantetheine ⇌ PPi + Dephospho-CoA | cytosol | 2.7.7.3 | - | -
ATP:dephospho-CoA 3'-phosphotransferase | ATP + Dephospho-CoA → ADP + CoA | cytosol | 2.7.1.24 | - | -
Dephospho-CoA nucleotidohydrolase | H2O + Dephospho-CoA → AMP + Phosphopantetheine | cytosol | 3.6.1.9 | - | -
ATP:pantothenate 4'-phosphotransferase | ATP + N-Pantothenoylcysteine ⇌ ADP + (R)-4'-Phosphopantothenoyl-L-cysteine | cytosol | 2.7.1.33 | - | -
N-[(R)-4'-Phosphopantothenoyl]-L-cysteine carboxy-lyase | H+ + (R)-4'-Phosphopantothenoyl-L-cysteine → CO2 + Phosphopantetheine | cytosol | 4.1.1.36 | - | -
CoA:apo-[acyl-carrier-protein] pantetheinephosphotransferase | CoA + apo-ACP → Adenosine 3-5-bisphosphate + ACP | cytosol | 2.7.8.7 | - | -
ATP:pantothenate 4'-phosphotransferase | ATP + PAN → ADP + 4-phosphopantothenate | cytosol | 2.7.1.33 | - | -
phosphopantothenate-cysteine ligase | CTP + L-Cysteine + 4-phosphopantothenate → PPi + CMP + (R)-4'-Phosphopantothenoyl-L-cysteine | cytosol | 6.3.2.5 | - | -